# De Novo Triacylglycerol Biosynthesis TG(18:0/18:2(9Z,12Z)/20:3(5Z,8Z,11Z)) (SMP0086077, PW087096)

Organism: Caenorhabditis elegans
Category: Metabolic

## Reactions
1. NADH + Dihydroxyacetone phosphate + Hydrogen Ion => NAD + Glycerol 3-phosphate; catalysed by Glycerol-3-phosphate dehydrogenase [NAD(+)], cytoplasmic (gpdh-2)
2. Stearoyl-CoA + Glycerol 3-phosphate => Coenzyme A + LPA(18:0/0:0); catalysed by Probable glycerol-3-phosphate acyltransferase, mitochondrial (acl-6)
3. Transport: LPA(18:0/0:0) [Mitochondrial Outer Membrane] => LPA(18:0/0:0) [Endoplasmic Reticulum Membrane]
4. Linoleoyl-CoA + LPA(18:0/0:0) => Coenzyme A + PA(18:0/18:2(9Z,12Z)); catalysed by Putative 1-acyl-sn-glycerol-3-phosphate acyltransferase acl-1 (acl-1)
5. Water + PA(18:0/18:2(9Z,12Z)) => DG(18:0/18:2(9Z,12Z)/0:0) + Phosphate; catalysed by LiPIN (Mammalian lipodystrophy associated) homolog (lpin-1)
6. DG(18:0/18:2(9Z,12Z)/0:0) + Meadoyl-CoA => Coenzyme A + TG(18:0/18:2(9Z,12Z)/20:3(5Z,8Z,11Z)); catalysed by O-acyltransferase (mboa-2)

## Linked pathways
Glycolysis via Dihydroxyacetone phosphate

## Proteins
Probable glycerol-3-phosphate dehydrogenase 2 (gpdh-2, P34517); O-acyltransferase (mboa-2, Q9NCE1); LiPIN (Mammalian lipodystrophy associated) homolog (lpin-1, Q9XXT5); Putative 1-acyl-sn-glycerol-3-phosphate acyltransferase acl-1 (acl-1, Q93841); Probable glycerol-3-phosphate acyltransferase, mitochondrial (acl-6, Q22949)

## Metabolites
Coenzyme A; DG(18:0/18:2(9Z,12Z)/0:0); Dihydroxyacetone phosphate; Glycerol 3-phosphate; Hydrogen Ion; LPA(18:0/0:0); Linoleoyl-CoA; Meadoyl-CoA; NAD; NADH; PA(18:0/18:2(9Z,12Z)); Phosphate; Stearoyl-CoA; TG(18:0/18:2(9Z,12Z)/20:3(5Z,8Z,11Z)); Water

## Summary
A triglyceride (TG, triacylglycerol, TAG, or triacylglyceride) is an ester derived from glycerol and three fatty acids. Triglycerides are the main constituents of body fat in humans and other animals, as well as vegetable fat (Wikipedia). De novo biosynthesis of triglycerides is also known as the phosphatidic acid pathway. All membrane-localized enzymes are coloured dark green in the image. First, dihydroxyacetone phosphate (or glycerone phosphate) from glycolysis is used by the cytoplasmic enzyme glycerol-3-phosphate dehydrogenase [NAD(+)] to synthesize sn-glycerol 3-phosphate. Second, the mitochondrial outer membrane enzyme glycerol-3-phosphate acyltransferase esterifies an acyl-group to the sn-1 position of sn-glycerol 3-phosphate to form 1-acyl-sn-glycerol 3-phosphate (lysophosphatidic acid or LPA). The next three steps are localized to the endoplasmic reticulum membrane. The enzyme 1-acyl-sn-glycerol-3-phosphate acyltransferase converts LPA into phosphatidic acid (1,2-diacyl-sn-glycerol 3-phosphate) by esterifying an acyl-group to the sn-2 position of the glycerol backbone. Next, phosphatidate phosphatase catalyzes the conversion of phosphatidic acid into diacylglycerol. Last, the enzyme diacylglycerol O-acyltransferase synthesizes triacylglycerol from diacylglycerol and a fatty acyl-CoA.